glucosinolate biosynthesis from tyrosine in an organism or community that the file does not name
Subsystem of filtered-Reactions.tbl (DriesClose/Validation-PaRMMoSaHN), a genome-scale metabolic model of an organism or community that the file does not name. It holds 7 reactions and 3 genes.

- H2O + L-Cysteine -> H+ + Pyruvate + NH3 + H2S in the cytosol. L-Cysteine hydrogen-sulfide-lyase (deaminating; pyruvate-forming) (EC 4.4.1.1, 4.2.1.15), encoded by MAHDIM_00730 or MAHDIM_04655 or MAHDIM_11165.
- H2O + L-Cystine <-> Pyruvate + NH3 + Thiocysteine in the cytosol. L-Cystine L-Cysteine-lyase (deaminating) (EC 4.4.1.1, 4.2.1.15), encoded by MAHDIM_00730 or MAHDIM_04655 or MAHDIM_11165.
- H2O + Cystathionine -> Pyruvate + NH3 + Homocysteine in the cytosol. Cystathionine L-homocysteine-lyase (deaminating) (EC 4.4.1.13, 4.4.1.6, 4.4.1.8), encoded by MAHDIM_00730 or MAHDIM_04655.
- H2O + Selenocystathionine -> Pyruvate + NH3 + Selenohomocysteine in the cytosol. Selenocystathionine L-homocysteine-lyase (deaminating) (EC 4.4.1.13, 4.4.1.6, 4.4.1.8), encoded by MAHDIM_00730 or MAHDIM_04655.
- H2O + H+ + S-Alkyl-L-cysteine -> Pyruvate + NH3 + Alkyl thiol in the cytosol. S-Alkyl-L-cysteine alkylthiol-lyase (deaminating) (EC 4.4.1.13, 4.4.1.6, 4.4.1.8), encoded by MAHDIM_00730 or MAHDIM_04655.
- H2O + H+ + S-Aryl-L-cysteine -> Pyruvate + NH3 + RSH in the cytosol. RS-CH2-CH(NH3+)COO- thiol-lyase (deaminating) (EC 4.4.1.13, 4.4.1.6, 4.4.1.8), encoded by MAHDIM_00730 or MAHDIM_04655.
- H2O + (2R)-2-azaniumyl-4-{[(2R)-2-azaniumyl-2-carboxylatoethyl]sulfanyl}butanoate -> Pyruvate + NH3 + Homocysteine in the cytosol. L-cystathionine L-homocysteine-lyase (deaminating; pyruvate-forming) (EC 4.4.1.13, 4.4.1.6, 4.4.1.8), encoded by MAHDIM_00730 or MAHDIM_04655.